One subsystem of M_xanthus_V4_efflux_P_Yeast (BondonMickael/M_xanthus-E_coli-Predation), a genome-scale metabolic model of an organism or community that the file does not name: 11 reactions and 7 genes.
The model file names no subsystems; reactions are grouped by the subsystem or pathway that their identifiers have in BiGG, VMH, KEGG or MetaCyc, so a group may be only a fragment of its pathway.

- D-Ribulose5-phosphate -> 3-4-dihydroxy-2-butanone4-phosphate + Formate in the cytosol. D-ribulose 5-phosphate formate-lyase (L-3,4-dihydroxybutan-2-one 4-phosphate-forming) [c] (EC 4.1.99.12), encoded by MXAN_3410.
- 4--1-D-Ribitylamino-5-aminouracil + 3-4-dihydroxy-2-butanone4-phosphate -> 6-7-Dimethyl-8--1-D-ribityllumazine + 2 H2O + H+ + Phosphate in the cytosol. 5-amino-6-(D-ribitylamino)uracil butanedionetransferase [c] (EC 2.5.1.78), encoded by MXAN_4762.
- 2 6-7-Dimethyl-8--1-D-ribityllumazine + H+ -> 4--1-D-Ribitylamino-5-aminouracil + Riboflavin in the cytosol. 6,7-Dimethyl-8-(1-D-ribityl)lumazine:6,7-dimethyl-8-(1-D-ribityl)lumazine 2,3-butanediyltransferase [c] (EC 2.5.1.9), encoded by MXAN_4763.
- ATP + Riboflavin <-> ADP + FMN + H+ in the cytosol. ATP:riboflavin 5'-phosphotransferase (EC 2.7.1.26), encoded by MXAN_5789.
- ATP + FMN + H+ -> FAD + PPi in the cytosol. ATP:FMN adenylyltransferase (EC 2.7.7.2), encoded by MXAN_5789.
- GTP + 3 H2O -> 2,5-Diamino-6-(5'-phosphoribosylamino)-4-pyrimidineone + Formate + 2 H+ + PPi in the cytosol. GTP 7,8-8,9-dihydrolase (diphosphate-forming) [c] (EC 3.5.4.25), encoded by MXAN_4213 and MXAN_3410.
- 2,5-Diamino-6-(5'-phosphoribosylamino)-4-pyrimidineone + H2O + H+ -> 5-Amino-6--5-phosphoribosylaminouracil + NH3 in the cytosol. 2,5-Diamino-6-hydroxy-4-(5-phosphoribosylamino)-pyrimidine 2-aminohydrolase [c] (EC 3.5.4.26), encoded by MXAN_4764.
- 5-Amino-6--5-phosphoribitylaminouracil + NADP <-> 5-Amino-6--5-phosphoribosylaminouracil + H+ + NADPH in the cytosol. 5-amino-6-(5-phosphoribitylamino)uracil:NADP+ 1'-oxidoreductase (EC 1.1.1.193), encoded by MXAN_4764.
- 2,5-Diamino-6-(5'-phosphoribosylamino)-4-pyrimidineone + H+ + NADH <-> 2,5-diamino-6-ribitylamino-4(3H)-pyrimidinone 5'-phosphate + NAD in the cytosol. 2,5-diamino-6-(5-phospho-D-ribitylamino)pyrimidin-4(3H)-one:NAD+ 1'-oxidoreductase [c] (EC 1.1.1.302), encoded by MXAN_4511.
- 2,5-diamino-6-ribitylamino-4(3H)-pyrimidinone 5'-phosphate + H2O + H+ -> 5-Amino-6--5-phosphoribitylaminouracil + NH3 in the cytosol. 2,5-diamino-6-ribitylamino-4(3H)-pyrimidinone 5'-phosphate deaminase (EC 3.5.4.-), encoded by MXAN_4764.
- 5-Amino-6--5-phosphoribitylaminouracil + H2O -> 4--1-D-Ribitylamino-5-aminouracil + Phosphate in the cytosol. pyrimidine phosphatase (EC 3.1.3.-, 3.1.3.104), no gene assigned.

Genes: MXAN_3410, MXAN_4213, MXAN_5789, MXAN_4762, MXAN_4763, MXAN_4764, MXAN_4511

Subsystem: Riboflavin metabolism